UDP-N-acetyl-D-glucosamine biosynthesis I in an organism or community that the file does not name
Subsystem of Pelethosoma_merdigallinarum_corn_gapFilled_adapted (ParkinsonLab/Chicken_microbiome), a genome-scale metabolic model of an organism or community that the file does not name. It holds 3 reactions and 2 genes.
The model file names no subsystems; reactions are grouped by the subsystem or pathway that their identifiers have in BiGG, VMH, KEGG or MetaCyc, so a group may be only a fragment of its pathway.

1. L-glutamine:D-fructose-6-phosphate isomerase (deaminating), EC 2.6.1.16, 5.3.1.19
   L-Glutamine + D-fructose-6-phosphate <-> L-Glutamate + D-Glucosamine phosphate  (cytosol)
   Genes: k141_181_414_2180

2. L-glutamine:D-fructose-6-phosphate isomerase (deaminating), EC 2.6.1.16, 5.3.1.19
   L-Glutamine + 6-O-phosphonato-beta-D-fructofuranose <-> L-Glutamate + D-Glucosamine phosphate  (cytosol)
   Genes: k141_181_414_2180

3. D-Glucosamine 1-phosphate 1,6-phosphomutase, EC 5.4.2.10
   D-Glucosamine1-phosphate <-> D-Glucosamine phosphate  (cytosol)
   Genes: k141_358_7396_6041